One subsystem of EMBL GEMs Helicobacter pylori 26695, a genome-scale metabolic model of Helicobacter pylori 26695: 37 reactions and 16 genes.
The model file names no subsystems; reactions are grouped by the subsystem or pathway that their identifiers have in BiGG, VMH, KEGG or MetaCyc, so a group may be only a fragment of its pathway.

1. 3-hydroxyacyl-[acyl-carrier-protein] dehydratase (n-C18:0), EC 4.2.1.61
   (R)-3-Hydroxyoctadecanoyl-[acyl-carrier protein] => H2O + Trans-octadec-2-enoyl-[acyl-carrier protein]  (cytosol)

2. Enoyl-[acyl-carrier-protein] reductase (NADH) (n-C18:0), EC 1.3.1.9
   H+ + Nicotinamide adenine dinucleotide - reduced + Trans-octadec-2-enoyl-[acyl-carrier protein] => Nicotinamide adenine dinucleotide + Octadecanoyl-ACP (n-C18:0ACP)  (cytosol)

3. Acyl-[acyl-carrier-protein] synthetase  (n-C12:0), EC 6.2.1.
   Acyl carrier protein + ATP + Dodecanoate (n-C12:0) => AMP + Dodecanoyl-ACP (n-C12:0ACP) + Diphosphate  (cytosol)

4. D-alanine-D-alanine ligase (reversible), EC 6.3.2.4
   2 D-Alanine + ATP <=> ADP + D-Alanyl-D-alanine + H+ + Phosphate  (cytosol)
   Genes: NP_207532.1

5. UDP-N-acetylmuramoyl-L-alanyl-D-glutamyl-meso-2,6-diaminopimeloyl-D-alanyl-D-alanine synthetase, EC 6.3.2.10
   D-Alanyl-D-alanine + ATP + UDP-N-acetylmuramoyl-L-alanyl-D-gamma-glutamyl-meso-2,6-diaminopimelate => ADP + H+ + Phosphate + UDP-N-acetylmuramoyl-L-alanyl-D-glutamyl-meso-2,6-diaminopimeloyl-D-alanyl-D-alanine  (cytosol)
   Genes: NP_207534.1

6. Phospho-N-acetylmuramoyl-pentapeptide-transferase (meso-2,6-diaminopimelate), EC 2.7.8.13
   Undecaprenyl phosphate + UDP-N-acetylmuramoyl-L-alanyl-D-glutamyl-meso-2,6-diaminopimeloyl-D-alanyl-D-alanine => Undecaprenyl-diphospho-N-acetylmuramoyl-L-alanyl-D-glutamyl-meso-2,6-diaminopimeloyl-D-alanyl-D-alanine + UMP  (cytosol)
   Genes: NP_207290.1

7. UDP-N-acetylglucosamine-N-acetylmuramyl-(pentapeptide)pyrophosphoryl-undecaprenol N-acetylglucosamine transferase, EC 2.4.1.227
   UDP-N-acetyl-D-glucosamine + Undecaprenyl-diphospho-N-acetylmuramoyl-L-alanyl-D-glutamyl-meso-2,6-diaminopimeloyl-D-alanyl-D-alanine => H+ + Undecaprenyl-diphospho-N-acetylmuramoyl-(N-acetylglucosamine)-L-ala-D-glu-meso-2,6-diaminopimeloyl-D-ala-D-ala + UDP  (cytosol)
   Genes: NP_207946.1

8. Fatty-acid-CoA thioesterase (tetradecanoate), EC 3.1.2.2
   H2O + Tetradecanoyl-CoA (n-C14:0CoA) => Coenzyme A + H+ + Tetradecanoate (n-C14:0)  (cytosol)
   Genes: NP_207684.1

9. Acyl-[acyl-carrier-protein] synthetase (n-C14:0), EC 6.2.1.20
   Acyl carrier protein + ATP + Tetradecanoate (n-C14:0) => AMP + Myristoyl-ACP (n-C14:0ACP) + Diphosphate  (cytosol)

10. Fatty-acid-CoA ligase (tetradecenoate transport via vectoral Co-A coupling)
   ATP [cytosol] + Coenzyme A [cytosol] + H+ [periplasm] + Tetradecenoate (n-C14:1) [periplasm] => AMP [cytosol] + H+ [cytosol] + Diphosphate [cytosol] + Tetradecenoyl-CoA (n-C14:1CoA) [cytosol]

11. Fatty-acid-CoA thioesterase (tetradecenoate)
   H2O + Tetradecenoyl-CoA (n-C14:1CoA) => Coenzyme A + H+ + Tetradecenoate (n-C14:1)  (cytosol)

12. Fatty-acid-CoA ligase (hexadecanoate transport via vectoral Co-A coupling)
   ATP [cytosol] + Coenzyme A [cytosol] + H+ [periplasm] + Hexadecanoate (n-C16:0) [periplasm] => AMP [cytosol] + H+ [cytosol] + Palmitoyl-CoA (n-C16:0CoA) [cytosol] + Diphosphate [cytosol]

13. Fatty-acid-CoA thioesterase (hexadecanoate), EC 3.1.2.22
   H2O + Palmitoyl-CoA (n-C16:0CoA) => Coenzyme A + H+ + Hexadecanoate (n-C16:0)  (cytosol)
   Genes: NP_207684.1

14. Acyl-[acyl-carrier-protein] synthetase  (n-C16:0), EC 6.2.1.20
   Acyl carrier protein + ATP + Hexadecanoate (n-C16:0) => AMP + Palmitoyl-ACP (n-C16:0ACP) + Diphosphate  (cytosol)

15. Fatty-acid-CoA ligase (hexadecenoate transport via vectoral Co-A coupling)
   ATP [cytosol] + Coenzyme A [cytosol] + H+ [periplasm] + Hexadecenoate (n-C16:1) [periplasm] => AMP [cytosol] + H+ [cytosol] + Hexadecenoyl-CoA (n-C16:1CoA) [cytosol] + Diphosphate [cytosol]

16. Fatty-acid-CoA thioesterase (hexadecenoate)
   H2O + Hexadecenoyl-CoA (n-C16:1CoA) => Coenzyme A + H+ + Hexadecenoate (n-C16:1)  (cytosol)
   Genes: NP_207684.1

17. Acyl-[acyl-carrier-protein] synthetase  (n-C16:1)
   Acyl carrier protein + ATP + Hexadecenoate (n-C16:1) => AMP + Cis-hexadec-9-enoyl-[acyl-carrier protein] (n-C16:1) + Diphosphate  (cytosol)

18. Fatty-acid-CoA ligase (octadecanoate transport via vectoral Co-A coupling)
   ATP [cytosol] + Coenzyme A [cytosol] + H+ [periplasm] + Octadecanoate (n-C18:0) [periplasm] => AMP [cytosol] + H+ [cytosol] + Diphosphate [cytosol] + Stearoyl-CoA (n-C18:0CoA) [cytosol]

19. Fatty-acid-CoA ligase (octadecenoate transport via vectoral Co-A coupling)
   ATP [cytosol] + Coenzyme A [cytosol] + H+ [periplasm] + Octadecenoate (n-C18:1) [periplasm] => AMP [cytosol] + H+ [cytosol] + Octadecenoyl-CoA (n-C18:1CoA) [cytosol] + Diphosphate [cytosol]

20. Glucosamine-1-phosphate N-acetyltransferase, EC 2.3.1.157
   Acetyl-CoA + D-Glucosamine 1-phosphate => N-Acetyl-D-glucosamine 1-phosphate + Coenzyme A + H+  (cytosol)
   Genes: NP_207477.1

21. UDP-N-acetylglucosamine diphosphorylase, EC 2.7.7.23
   N-Acetyl-D-glucosamine 1-phosphate + H+ + UTP => Diphosphate + UDP-N-acetyl-D-glucosamine  (cytosol)
   Genes: NP_207477.1

22. UDP-N-acetylglucosamine 1-carboxyvinyltransferase, EC 2.5.1.7
   Phosphoenolpyruvate + UDP-N-acetyl-D-glucosamine => Phosphate + UDP-N-acetyl-3-O-(1-carboxyvinyl)-D-glucosamine  (cytosol)
   Genes: NP_207442.1

23. UDP-N-acetylenolpyruvoylglucosamine reductase, EC 1.3.1.98
   H+ + Nicotinamide adenine dinucleotide phosphate - reduced + UDP-N-acetyl-3-O-(1-carboxyvinyl)-D-glucosamine => Nicotinamide adenine dinucleotide phosphate + UDP-N-acetylmuramate  (cytosol)
   Genes: NP_208209.1

24. UDP-N-acetylmuramoyl-L-alanine synthetase, EC 6.3.2.8
   L-Alanine + ATP + UDP-N-acetylmuramate => ADP + H+ + Phosphate + UDP-N-acetylmuramoyl-L-alanine  (cytosol)
   Genes: NP_207417.1

25. UDP-N-acetylmuramoyl-L-alanyl-D-glutamate synthetase, EC 6.3.2.9
   ATP + D-Glutamate + UDP-N-acetylmuramoyl-L-alanine => ADP + H+ + Phosphate + UDP-N-acetylmuramoyl-L-alanyl-D-glutamate  (cytosol)
   Genes: NP_207291.1

26. UDP-N-acetylmuramoyl-L-alanyl-D-glutamyl-meso-2,6-diaminopimelate synthetase, EC 6.3.2.13
   Meso-2,6-Diaminoheptanedioate + ATP + UDP-N-acetylmuramoyl-L-alanyl-D-glutamate => ADP + H+ + Phosphate + UDP-N-acetylmuramoyl-L-alanyl-D-gamma-glutamyl-meso-2,6-diaminopimelate  (cytosol)
   Genes: NP_208285.1

27. Glucose-1-phosphate thymidylyltransferase, EC 2.7.7.24
   DTTP + D-Glucose 1-phosphate + H+ => DTDPglucose + Diphosphate  (cytosol)

28. DTDPglucose 4,6-dehydratase, EC 4.2.1.46
   DTDPglucose => DTDP-4-dehydro-6-deoxy-D-glucose + H2O  (cytosol)

29. DTDP-4-dehydrorhamnose 3,5-epimerase, EC 5.1.3.13
   DTDP-4-dehydro-6-deoxy-D-glucose => DTDP-4-dehydro-6-deoxy-L-mannose  (cytosol)

30. DTDP-4-dehydrorhamnose reductase, EC 1.1.1.133
   DTDP-4-dehydro-6-deoxy-L-mannose + H+ + Nicotinamide adenine dinucleotide phosphate - reduced => DTDP-L-rhamnose + Nicotinamide adenine dinucleotide phosphate  (cytosol)

31. UTP-glucose-1-phosphate uridylyltransferase (irreversible), EC 2.7.7.9
   D-Glucose 1-phosphate + H+ + UTP => Diphosphate + UDPglucose  (cytosol)
   Genes: NP_207440.1

32. Glutamine-fructose-6-phosphate transaminase, EC 2.6.1.16
   D-Fructose 6-phosphate + L-Glutamine => D-Glucosamine 6-phosphate + L-Glutamate  (cytosol)
   Genes: NP_208322.1

33. Phosphoglucosamine mutase, EC 5.4.2.10
   D-Glucosamine 1-phosphate <=> D-Glucosamine 6-phosphate  (cytosol)
   Genes: NP_206875.1

34. Glutamate racemase, EC 5.1.1.3
   D-Glutamate <=> L-Glutamate  (cytosol)
   Genes: NP_207344.1

35. Undecaprenyl-diphosphatase
   H2O + Undecaprenyl diphosphate => H+ + Phosphate + Undecaprenyl phosphate  (cytosol)

36. GDP-mannose phyrophosphatase, EC 3.6.1.21
   GDP-D-mannose + H2O => GMP + 2 H+ + D-Mannose 1-phosphate  (cytosol)

37. Mannose-1-phosphate guanylyltransferase (GDP), EC 2.7.7.22
   GDP + H+ + D-Mannose 1-phosphate => GDP-D-mannose + Phosphate  (cytosol)
   Genes: NP_206844.1

Genes: NP_207532.1, NP_207684.1, NP_207477.1, NP_207440.1, NP_208322.1, NP_207344.1, NP_206844.1, NP_207290.1, NP_206875.1, NP_208285.1, NP_207442.1, NP_207946.1, NP_207291.1, NP_207417.1, NP_208209.1, NP_207534.1

Subsystem: Cell Envelope Biosynthesis